KBase model GCF_000019285.1: Valine, leucine and isoleucine degradation
Organism: Francisella philomiragia subsp. philomiragia ATCC 25017
7 reactions and 3 genes.
The model file names no subsystems; reactions are grouped by the subsystem or pathway that their identifiers have in BiGG, VMH, KEGG or MetaCyc, so a group may be only a fragment of its pathway.

- NAD + 2-methyl-3-hydroxy-butyryl-CoA <-> NADH + H+ + 2-Methylacetoacetyl-CoA in the cytosol. (2S,3S)-3-hydroxy-2-methylbutanoyl-CoA:NAD+ oxidoreductase (EC 1.1.1.178, 1.1.1.35), encoded by FPHI_RS06415. KEGG R04203.
- Acetyl-CoA + Propionyl-CoA <-> CoA + 2-Methylacetoacetyl-CoA in the cytosol. acetyl-CoA:propanoyl-CoA 2-C-acetyltransferase (EC 2.3.1.16, 2.3.1.9), encoded by FPHI_RS06410. KEGG R00927.
- 2-Oxoglutarate + L-Isoleucine <-> L-Glutamate + 3MOP in the cytosol. L-Isoleucine:2-oxoglutarate aminotransferase (EC 2.6.1.42), encoded by FPHI_RS03935. KEGG R02199.
- 2-Oxoglutarate + L-Valine <-> L-Glutamate + 3-Methyl-2-oxobutanoate in the cytosol. L-Valine:2-oxoglutarate aminotransferase (EC 2.6.1.42, 2.6.1.6), encoded by FPHI_RS03935. KEGG R01214.
- 2-Oxoglutarate + L-Leucine <-> L-Glutamate + 4MOP in the cytosol. L-Leucine:2-oxoglutarate aminotransferase (EC 2.6.1.42, 2.6.1.6, 2.6.1.67), encoded by FPHI_RS03935. KEGG R01090.
- H2O + Methacrylyl-CoA <-> (S)-3-Hydroxyisobutyryl-CoA in the cytosol. (S)-3-Hydroxyisobutyryl-CoA hydro-lyase (EC 4.2.1.17), encoded by FPHI_RS06415. KEGG R04224.
- 2-methyl-3-hydroxy-butyryl-CoA <-> H2O + Tiglyl-CoA in the cytosol. (2S,3S)-3-Hydroxy-2-methylbutanoyl-CoA hydro-liase (EC 4.2.1.17), encoded by FPHI_RS06415. KEGG R04204.

Genes: FPHI_RS06415, FPHI_RS03935, FPHI_RS06410